Pathway: Metabolic pathways - Caloramator sp. E03 (part 5 of 5)
KEGG pathway cale01100
Organism: Caloramator sp. E03 (Prokaryotes > Bacteria > Clostridia > Caloramator)
Derived from the reference map by orthology, which does not show that the pathway is active here.

## Further reactions
Maltodextrin <=> Maltose. Maltodextrin + H2O <=> Maltose (R11262, EC 3.2.1.133). Catalysed by cyclomaltodextrinase / maltogenic alpha-amylase / neopullulanase: FDN13_06325.
Maltose <=> D-Glucose. Maltose + Orthophosphate <=> D-Glucose + beta-D-Glucose 1-phosphate (R01555, EC 2.4.1.8). Catalysed by maltose phosphorylase: FDN13_04460.
S-Adenosyl-L-homocysteine <=> S-Inosyl-L-homocysteine. S-Adenosyl-L-homocysteine + H2O <=> S-Inosyl-L-homocysteine + Ammonia (R00193, EC 3.5.4.28). Catalysed by 5-methylthioadenosine/S-adenosylhomocysteine deaminase: FDN13_05715.
Naringenin 7-O-beta-D-glucoside <=> Naringin. Naringin + H2O <=> Naringenin 7-O-beta-D-glucoside + beta-L-Rhamnose (R13064, EC 3.2.1.40). Catalysed by alpha-L-rhamnosidase: FDN13_11630, FDN13_11640.
Naringenin <=> Naringenin 7-O-beta-D-glucoside. Naringenin 7-O-beta-D-glucoside + H2O <=> Naringenin + beta-D-Glucose (R13081, EC 3.2.1.21). Catalysed by beta-glucosidase: FDN13_11615.
Tyramine <=> 4-Hydroxyphenylacetaldehyde. Tyramine + H2O + Oxygen <=> 4-Hydroxyphenylacetaldehyde + Ammonia + Hydrogen peroxide (R02382, EC 1.4.3.4). Catalysed by monoamine oxidase: FDN13_05895.
(S)-4-Hydroxymandelonitrile <=> Dhurrin. Dhurrin + H2O <=> (S)-4-Hydroxymandelonitrile + beta-D-Glucose (R10035, EC 3.2.1.21). Catalysed by beta-glucosidase: FDN13_11615.
Reduced FMN <=> Prenylated FMNH2. Dimethylallyl phosphate + Reduced FMN <=> Prenylated FMNH2 + Orthophosphate (R11225, EC 2.5.1.129). Catalysed by flavin prenyltransferase: FDN13_05375, FDN13_12220.
Trimethylamine <=> Betaine. Acetyl phosphate + Trimethylamine + Thioredoxin disulfide + H2O <=> Betaine + Orthophosphate + Thioredoxin (R07228, EC 1.21.4.4). Catalysed by glycine/sarcosine/betaine reductase complex component A: FDN13_13565; glycine/sarcosine/betaine reductase complex component C subunit alpha: FDN13_13580; glycine/sarcosine/betaine reductase complex component C subunit beta: FDN13_13575.
Molybdoenzyme molybdenum cofactor <=> Cytidylyl molybdenum cofactor. Molybdoenzyme molybdenum cofactor + CTP <=> Cytidylyl molybdenum cofactor + Diphosphate (R11582, EC 2.7.7.76). Catalysed by molybdenum cofactor cytidylyltransferase: FDN13_07895.
Dopamine <=> 3,4-Dihydroxyphenylacetaldehyde. Dopamine + H2O + Oxygen <=> 3,4-Dihydroxyphenylacetaldehyde + Ammonia + Hydrogen peroxide (R04300, EC 1.4.3.4). Catalysed by monoamine oxidase: FDN13_05895.
3-Methoxytyramine <=> 3-Methoxy-4-hydroxyphenylacetaldehyde. 3-Methoxytyramine + H2O + Oxygen <=> 3-Methoxy-4-hydroxyphenylacetaldehyde + Hydrogen peroxide + Ammonia (R04890, EC 1.4.3.4). Catalysed by monoamine oxidase: FDN13_05895.
Propanoate <=> Propanoyl phosphate. ATP + Propanoate <=> ADP + Propanoyl phosphate (R01353, EC 2.7.2.1). Catalysed by acetate kinase: FDN13_00165.
D-Galactosamine 6-phosphate <=> D-Tagatose 6-phosphate. D-Galactosamine 6-phosphate + H2O <=> D-Tagatose 6-phosphate + Ammonia (R08365, EC 3.5.99.-). Catalysed by D-galactosamine 6-phosphate deaminase/isomerase: FDN13_09840.
D-Tagatose 6-phosphate <=> D-Tagatose 1,6-bisphosphate. D-Tagatose 6-phosphate + ATP <=> D-Tagatose 1,6-bisphosphate + ADP (R03236, EC 2.7.1.11). Catalysed by 6-phosphofructokinase 1: pfkA; ATP-dependent phosphofructokinase / diphosphate-dependent phosphofructokinase: FDN13_09785.
D-Tagatose 1,6-bisphosphate <=> D-Glyceraldehyde 3-phosphate. D-Tagatose 1,6-bisphosphate <=> Glycerone phosphate + D-Glyceraldehyde 3-phosphate (R01069, EC 4.1.2.40). Catalysed by tagatose 1,6-diphosphate aldolase GatY/KbaY: fba (FDN13_09835), FDN13_10260.
D-Tagatose 6-phosphate <=> D-Tagatose 1,6-bisphosphate. CTP + D-Tagatose 6-phosphate <=> CDP + D-Tagatose 1,6-bisphosphate (R03237, EC 2.7.1.11). Catalysed by 6-phosphofructokinase 1: pfkA.
D-Tagatose 6-phosphate <=> D-Tagatose 1,6-bisphosphate. UTP + D-Tagatose 6-phosphate <=> UDP + D-Tagatose 1,6-bisphosphate (R03238, EC 2.7.1.11). Catalysed by 6-phosphofructokinase 1: pfkA.
D-Tagatose 6-phosphate <=> D-Tagatose 1,6-bisphosphate. ITP + D-Tagatose 6-phosphate <=> IDP + D-Tagatose 1,6-bisphosphate (R03239, EC 2.7.1.11). Catalysed by 6-phosphofructokinase 1: pfkA.
Glycerone <=> Glycerone phosphate. Phosphoenolpyruvate + Glycerone <=> Pyruvate + Glycerone phosphate (R01012, EC 2.7.1.121). Catalysed by phosphoenolpyruvate---glycerone phosphotransferase subunit DhaK: dhaK (FDN13_06225), dhaK (FDN13_13750); phosphoenolpyruvate---glycerone phosphotransferase subunit DhaL: dhaL (FDN13_06220), dhaL (FDN13_13755); phosphoenolpyruvate---glycerone phosphotransferase subunit DhaM: dhaM (FDN13_06215), dhaM (FDN13_13760).
Putrescine <=> 4-Aminobutyraldehyde. Putrescine + 2-Oxoglutarate <=> 4-Aminobutyraldehyde + L-Glutamate (R01155, EC 2.6.1.82). Catalysed by putrescine aminotransferase: FDN13_08780.
L-Noradrenaline <=> 3,4-Dihydroxymandelaldehyde. L-Noradrenaline + H2O + Oxygen <=> 3,4-Dihydroxymandelaldehyde + Ammonia + Hydrogen peroxide (R02532, EC 1.4.3.4). Catalysed by monoamine oxidase: FDN13_05895.
3,4-Dihydroxymandelaldehyde <=> L-Adrenaline. L-Adrenaline + H2O + Oxygen <=> 3,4-Dihydroxymandelaldehyde + Methylamine + Hydrogen peroxide (R02919, EC 1.4.3.4). Catalysed by monoamine oxidase: FDN13_05895.
L-Metanephrine <=> 3-Methoxy-4-hydroxyphenylglycolaldehyde. L-Metanephrine + H2O + Oxygen <=> 3-Methoxy-4-hydroxyphenylglycolaldehyde + Hydrogen peroxide + Methylamine (R04894, EC 1.4.3.4). Catalysed by monoamine oxidase: FDN13_05895.
3,4-Dihydroxymandelaldehyde <=> 3,4-Dihydroxyphenylethyleneglycol. 3,4-Dihydroxyphenylethyleneglycol + NAD+ <=> 3,4-Dihydroxymandelaldehyde + NADH + H+ (R04880, EC 1.1.1.1). Catalysed by acetaldehyde dehydrogenase / alcohol dehydrogenase: adhE.
L-Normetanephrine <=> 3-Methoxy-4-hydroxyphenylglycolaldehyde. L-Normetanephrine + H2O + Oxygen <=> 3-Methoxy-4-hydroxyphenylglycolaldehyde + Ammonia + Hydrogen peroxide (R04893, EC 1.4.3.4). Catalysed by monoamine oxidase: FDN13_05895.
3'-Phosphoadenylyl sulfate <=> Adenylyl sulfate. 3'-Phosphoadenylyl sulfate + H2O <=> Adenylyl sulfate + Orthophosphate (R00508, EC 3.1.3.7). Catalysed by bifunctional oligoribonuclease and PAP phosphatase NrnA: FDN13_00430.
UDP-L-arabinose <=> UDP-L-arabinofuranose (R09009, EC 5.4.99.9). Catalysed by UDP-galactopyranose mutase: glf.
Raffinose <=> Melibiose. Raffinose + H2O <=> Melibiose + D-Fructose (R02410, EC 3.2.1.26). Catalysed by beta-fructofuranosidase: FDN13_04235.
Stachyose <=> D-Gal alpha 1->6D-Gal alpha 1->6D-Glucose. Stachyose + H2O <=> D-Gal alpha 1->6D-Gal alpha 1->6D-Glucose + D-Fructose (R03635, EC 3.2.1.26). Catalysed by beta-fructofuranosidase: FDN13_04235.
sn-Glycerol 3-phosphate <=> Glycerone phosphate. sn-Glycerol 3-phosphate + NAD+ <=> Glycerone phosphate + NADH + H+ (R00842, EC 1.1.1.94). Catalysed by glycerol-3-phosphate dehydrogenase (NAD(P)+): FDN13_02000.
sn-Glycerol 3-phosphate <=> Glycerone phosphate. sn-Glycerol 3-phosphate + NADP+ <=> Glycerone phosphate + NADPH + H+ (R00844, EC 1.1.1.94). Catalysed by glycerol-3-phosphate dehydrogenase (NAD(P)+): FDN13_02000.
sn-Glycerol 3-phosphate <=> Glycerol. ATP + Glycerol <=> ADP + sn-Glycerol 3-phosphate (R00847, EC 2.7.1.30). Catalysed by glycerol kinase: glpK (FDN13_06245), glpK (FDN13_08175).
sn-Glycerol 3-phosphate <=> Glycerone phosphate. sn-Glycerol 3-phosphate + FAD <=> Glycerone phosphate + FADH2 (R00848, EC 1.1.5.3). Catalysed by glycerol-3-phosphate dehydrogenase: FDN13_06240, FDN13_08180.
1,2-Diacyl-sn-glycerol <=> Phosphatidate. ATP + 1,2-Diacyl-sn-glycerol <=> ADP + Phosphatidate (R02240, EC 2.7.1.107). Catalysed by diacylglycerol kinase (ATP): FDN13_01085; diacylglycerol kinase (ATP): FDN13_13440.
1,2-Diacyl-sn-glycerol <=> 3-D-Glucosyl-1,2-diacylglycerol. UDP-glucose + 1,2-Diacyl-sn-glycerol <=> UDP + 3-D-Glucosyl-1,2-diacylglycerol (R02689, EC 2.4.1.315). Catalysed by processive 1,2-diacylglycerol beta-glucosyltransferase: FDN13_06635.
3-D-Glucosyl-1,2-diacylglycerol <=> Diglucosyldiacylglycerol. 3-D-Glucosyl-1,2-diacylglycerol + UDP-glucose <=> Diglucosyldiacylglycerol + UDP (R04377, EC 2.4.1.315). Catalysed by processive 1,2-diacylglycerol beta-glucosyltransferase: FDN13_06635.
N-Acetyl-D-glucosamine 6-phosphate <=> D-Glucosamine 6-phosphate. N-Acetyl-D-glucosamine 6-phosphate + H2O <=> D-Glucosamine 6-phosphate + Acetate (R02059, EC 3.5.1.25). Catalysed by N-acetylglucosamine-6-phosphate deacetylase: nagA (FDN13_06385).
N-Acetyl-D-glucosamine 6-phosphate <=> N-Acetylmuramic acid 6-phosphate. (R)-Lactate + N-Acetyl-D-glucosamine 6-phosphate <=> N-Acetylmuramic acid 6-phosphate + H2O (R08555, EC 4.2.1.126). Catalysed by N-acetylmuramic acid 6-phosphate etherase: murQ (FDN13_11765).
CDP-diacylglycerol <=> Phosphatidylglycerophosphate. CDP-diacylglycerol + sn-Glycerol 3-phosphate <=> CMP + Phosphatidylglycerophosphate (R01801, EC 2.7.8.5). Catalysed by CDP-diacylglycerol---glycerol-3-phosphate 3-phosphatidyltransferase: pgsA (FDN13_00490).
CDP-diacylglycerol + Phosphatidylglycerol <=> Cardiolipin. Phosphatidylglycerol + CDP-diacylglycerol <=> Cardiolipin + CMP (R02030, EC 2.7.8.41). Catalysed by cardiolipin synthase (CMP-forming): pgsA (FDN13_07980).
D-Glucose 6-phosphate <=> D-Glucose. ATP + D-Glucose <=> ADP + D-Glucose 6-phosphate (R00299, EC 2.7.1.1, 2.7.1.2). Catalysed by hexokinase: FDN13_08350; glucokinase: FDN13_10590.
D-Glucose 6-phosphate <=> D-Fructose 6-phosphate (R00771, EC 5.3.1.9). Catalysed by glucose-6-phosphate isomerase: FDN13_13255; glucose-6-phosphate isomerase, archaeal: FDN13_10095.
D-Ornithine <=> (2R,4S)-2,4-Diaminopentanoate (R02461, EC 5.4.3.5). Catalysed by D-ornithine 4,5-aminomutase subunit beta: FDN13_03000; D-ornithine 4,5-aminomutase subunit alpha: FDN13_03005.
(2R,4S)-2,4-Diaminopentanoate <=> 2-Amino-4-oxopentanoic acid. (2R,4S)-2,4-Diaminopentanoate + H2O + NAD+ <=> 2-Amino-4-oxopentanoic acid + Ammonia + NADH + H+ (R04200, EC 1.4.1.12, 1.4.1.26). Catalysed by 2,4-diaminopentanoate dehydrogenase: FDN13_03020.
(2R,4S)-2,4-Diaminopentanoate <=> 2-Amino-4-oxopentanoic acid. (2R,4S)-2,4-Diaminopentanoate + NADP+ + H2O <=> 2-Amino-4-oxopentanoic acid + NADPH + Ammonia + H+ (R04201, EC 1.4.1.12). Catalysed by 2,4-diaminopentanoate dehydrogenase: FDN13_03020.
L-Fuculose 1-phosphate <=> Glycerone phosphate. L-Fuculose 1-phosphate <=> Glycerone phosphate + (S)-Lactaldehyde (R02262, EC 4.1.2.17). Catalysed by L-fuculose-phosphate aldolase: FDN13_09660.
4-Hydroxy-2-oxoglutarate <=> Glyoxylate. 4-Hydroxy-2-oxoglutarate <=> Pyruvate + Glyoxylate (R00470, EC 4.1.3.42). Catalysed by 2-dehydro-3-deoxyphosphogluconate aldolase / (4S)-4-hydroxy-2-oxoglutarate aldolase: FDN13_03565, FDN13_08110.
L-Asparagine <=> L-Aspartate. ATP + L-Aspartate + Ammonia <=> AMP + Diphosphate + L-Asparagine (R00483, EC 6.3.1.1). Catalysed by aspartate--ammonia ligase: FDN13_01835.
L-Asparagine <=> L-Aspartate. L-Asparagine + H2O <=> L-Aspartate + Ammonia (R00485, EC 3.5.1.1). Catalysed by L-asparaginase: FDN13_10970.
L-Asparagine <=> L-Aspartate. ATP + L-Aspartate + L-Glutamine + H2O <=> AMP + Diphosphate + L-Asparagine + L-Glutamate (R00578, EC 6.3.5.4). Catalysed by asparagine synthase (glutamine-hydrolysing): asnB (FDN13_02140).
ITP <=> IMP. ITP + H2O <=> IMP + Diphosphate (R00720, EC 3.6.1.66). Catalysed by XTP/dITP diphosphohydrolase: FDN13_04850.
Ethanol <=> Acetaldehyde. Ethanol + NAD+ <=> Acetaldehyde + NADH + H+ (R00754, EC 1.1.1.1). Catalysed by acetaldehyde dehydrogenase / alcohol dehydrogenase: adhE.
D-Sorbitol <=> D-Fructose. D-Sorbitol + NAD+ <=> D-Fructose + NADH + H+ (R00875, EC 1.1.1.14). Catalysed by L-iditol 2-dehydrogenase: FDN13_09700.
D-Ribose <=> D-Ribose 5-phosphate. ATP + D-Ribose <=> ADP + D-Ribose 5-phosphate (R01051, EC 2.7.1.15). Catalysed by ribokinase: rbsK (FDN13_05490).
ADP-ribose <=> D-Ribose 5-phosphate. ADP-ribose + H2O <=> AMP + D-Ribose 5-phosphate (R01054, EC 3.6.1.13, 3.6.1.-). Catalysed by ADP-ribose diphosphatase: FDN13_02605.
Butanal <=> Butanoyl-CoA. Butanal + CoA + NAD+ <=> Butanoyl-CoA + NADH + H+ (R01172, EC 1.2.1.10). Catalysed by acetaldehyde dehydrogenase / alcohol dehydrogenase: adhE.
Butanoylphosphate <=> Butanoyl-CoA. Butanoyl-CoA + Orthophosphate <=> CoA + Butanoylphosphate (R01174, EC 2.3.1.19). Catalysed by phosphate butyryltransferase: FDN13_09325, ptb (FDN13_11420), FDN13_11955.
2-Oxosuccinamate <=> Oxaloacetate. 2-Oxosuccinamate + H2O <=> Oxaloacetate + Ammonia (R00348, EC 3.5.1.3). Catalysed by omega-amidase: FDN13_13410.
1,4-beta-D-Xylan <=> D-Xylose. D-Xylose + 1,4-beta-D-Xylan <=> 1,4-beta-D-Xylan + H2O (R01433, EC 3.2.1.37). Catalysed by xylan 1,4-beta-xylosidase: FDN13_11700.
Cob(I)alamin <=> Cobamide coenzyme. ATP + Cob(I)alamin <=> Triphosphate + Cobamide coenzyme (R01492, EC 2.5.1.17). Catalysed by cob(I)alamin adenosyltransferase: cobO.
Deoxycytidine <=> dCMP. dCMP + H2O <=> Deoxycytidine + Orthophosphate (R01664, EC 3.1.3.5). Catalysed by 5'/3'-nucleotidase: surE; 2',3'-cyclic-nucleotide 2'-phosphodiesterase / 3'-nucleotidase / 5'-nucleotidase: FDN13_04445.
Butanoylphosphate <=> Butanoic acid. ATP + Butanoic acid <=> ADP + Butanoylphosphate (R01688, EC 2.7.2.7). Catalysed by butyrate kinase: buk (FDN13_09315), buk (FDN13_11415), buk (FDN13_11425), buk (FDN13_12350).
Butanoic acid <=> Butanoyl-CoA. Butanoyl-CoA + Acetate <=> Butanoic acid + Acetyl-CoA (R01179, EC 2.8.3.8). Catalysed by acetate CoA/acetoacetate CoA-transferase alpha subunit: atoD, FDN13_09375; acetate CoA/acetoacetate CoA-transferase beta subunit: FDN13_06090, FDN13_09380.
(R)-S-Lactoylglutathione <=> (R)-Lactate. (R)-S-Lactoylglutathione + H2O <=> Glutathione + (R)-Lactate (R01736, EC 3.1.2.6). Catalysed by hydroxyacylglutathione hydrolase: FDN13_03165.
O-Acetyl-L-homoserine <=> L-Homoserine. Acetyl-CoA + L-Homoserine <=> CoA + O-Acetyl-L-homoserine (R01776, EC 2.3.1.31). Catalysed by homoserine O-succinyltransferase/O-acetyltransferase: metA.
D-Glucosamine <=> D-Glucosamine 6-phosphate. ATP + D-Glucosamine <=> ADP + D-Glucosamine 6-phosphate (R01961, EC 2.7.1.1). Catalysed by hexokinase: FDN13_08350.
N-Methylhistamine <=> Methylimidazole acetaldehyde. N-Methylhistamine + H2O + Oxygen <=> Methylimidazole acetaldehyde + Ammonia + Hydrogen peroxide (R04674, EC 1.4.3.4). Catalysed by monoamine oxidase: FDN13_05895.
Nicotinamide-beta-riboside <=> Nicotinamide. Nicotinamide-beta-riboside + Orthophosphate <=> Nicotinamide + alpha-D-Ribose 1-phosphate (R02294, EC 2.4.2.1). Catalysed by purine-nucleoside phosphorylase: FDN13_02580, FDN13_02585.
Nicotinamide-beta-riboside <=> Nicotinamide D-ribonucleotide. Nicotinamide D-ribonucleotide + H2O <=> Nicotinamide-beta-riboside + Orthophosphate (R02323, EC 3.1.3.5). Catalysed by 5'/3'-nucleotidase: surE; 2',3'-cyclic-nucleotide 2'-phosphodiesterase / 3'-nucleotidase / 5'-nucleotidase: FDN13_04445.
Nicotinamide D-ribonucleotide <=> NAD+. ATP + Nicotinamide D-ribonucleotide <=> Diphosphate + NAD+ (R00137, EC 2.7.7.18). Catalysed by nicotinate-nucleotide adenylyltransferase: FDN13_01505.
Propane-1,2-diol <=> Propanal. Propane-1,2-diol <=> Propanal + H2O (R02376, EC 4.2.1.28). Catalysed by propanediol dehydratase large subunit: FDN13_09665, FDN13_12800; propanediol dehydratase medium subunit: FDN13_09670, FDN13_12805; propanediol dehydratase small subunit: FDN13_09675, FDN13_12810.
L-Rhamnose <=> L-Rhamnulose (R02437, EC 5.3.1.14). Catalysed by L-rhamnose isomerase / sugar isomerase: rhaI (FDN13_09630).
L-Rhamnulose <=> L-Rhamnulose 1-phosphate. ATP + L-Rhamnulose <=> ADP + L-Rhamnulose 1-phosphate (R03014, EC 2.7.1.5). Catalysed by rhamnulokinase: rhaB.
Deoxycytidine <=> Deoxyuridine. Deoxycytidine + H2O <=> Deoxyuridine + Ammonia (R02485, EC 3.5.4.5). Catalysed by cytidine deaminase: FDN13_01080.
Deoxyuridine <=> dUMP. ATP + Deoxyuridine <=> ADP + dUMP (R02099, EC 2.7.1.21). Catalysed by thymidine kinase: FDN13_06540.
Deoxyuridine <=> dUMP. dUMP + H2O <=> Deoxyuridine + Orthophosphate (R02102, EC 3.1.3.5). Catalysed by 5'/3'-nucleotidase: surE; 2',3'-cyclic-nucleotide 2'-phosphodiesterase / 3'-nucleotidase / 5'-nucleotidase: FDN13_04445.
Deoxyuridine <=> Uracil. Deoxyuridine + Orthophosphate <=> Uracil + 2-Deoxy-D-ribose 1-phosphate (R02484, EC 2.4.2.2, 2.4.2.1). Catalysed by pyrimidine-nucleoside phosphorylase: FDN13_02575; purine-nucleoside phosphorylase: FDN13_02580, FDN13_02585.
Mannitol <=> D-Mannitol 1-phosphate. Protein N(pi)-phospho-L-histidine + Mannitol <=> Protein histidine + D-Mannitol 1-phosphate (R02704, EC 2.7.1.197). Catalysed by mannitol PTS system EIIA component: FDN13_03870; mannitol PTS system EIICBA or EIICB component: FDN13_03880.
beta-D-Fructose 6-phosphate <=> alpha-D-Glucose 6-phosphate. alpha-D-Glucose 6-phosphate <=> beta-D-Fructose 6-phosphate (R02740, EC 5.3.1.9). Catalysed by glucose-6-phosphate isomerase: FDN13_13255; glucose-6-phosphate isomerase, archaeal: FDN13_10095.
2-Deoxy-D-ribose 1-phosphate <=> 2-Deoxy-D-ribose 5-phosphate (R02749, EC 5.4.2.7). Catalysed by phosphopentomutase: FDN13_02590.
2-Deoxy-D-ribose 5-phosphate <=> D-Glyceraldehyde 3-phosphate. 2-Deoxy-D-ribose 5-phosphate <=> D-Glyceraldehyde 3-phosphate + Acetaldehyde (R01066, EC 4.1.2.4). Catalysed by deoxyribose-phosphate aldolase: deoC (FDN13_02175).
2-Deoxy-D-ribose 5-phosphate <=> Deoxyribose. 2-Deoxy-D-ribose 5-phosphate + ADP <=> Deoxyribose + ATP (R02750, EC 2.7.1.15). Catalysed by ribokinase: rbsK.
3-Oxoacyl-[acyl-carrier protein] <=> (3R)-3-Hydroxyacyl-[acyl-carrier protein]. (3R)-3-Hydroxyacyl-[acyl-carrier protein] + NADP+ <=> 3-Oxoacyl-[acyl-carrier protein] + NADPH + H+ (R02767, EC 1.1.1.100). Catalysed by 3-oxoacyl-[acyl-carrier protein] reductase: fabG.
(3R)-3-Hydroxyacyl-[acyl-carrier protein] <=> trans-2,3-Dehydroacyl-[acyl-carrier protein]. (3R)-3-Hydroxyacyl-[acyl-carrier protein] <=> trans-2,3-Dehydroacyl-[acyl-carrier protein] + H2O (R10208, EC 4.2.1.59). Catalysed by 3-hydroxyacyl-[acyl-carrier-protein] dehydratase: fabZ.
UDP-N-acetylmuramoyl-L-alanine <=> UDP-N-acetylmuramoyl-L-alanyl-D-glutamate. ATP + UDP-N-acetylmuramoyl-L-alanine + D-Glutamate <=> ADP + Orthophosphate + UDP-N-acetylmuramoyl-L-alanyl-D-glutamate (R02783, EC 6.3.2.9). Catalysed by UDP-N-acetylmuramoylalanine--D-glutamate ligase: FDN13_07595.
UDP-N-acetylmuramoyl-L-alanyl-gamma-D-glutamyl-L-lysine <=> UDPMurNAc(oyl-L-Ala-D-gamma-Glu-L-Lys-D-Ala-D-Ala). ATP + UDP-N-acetylmuramoyl-L-alanyl-gamma-D-glutamyl-L-lysine + D-Alanyl-D-alanine <=> ADP + Orthophosphate + UDPMurNAc(oyl-L-Ala-D-gamma-Glu-L-Lys-D-Ala-D-Ala) (R04573, EC 6.3.2.10). Catalysed by UDP-N-acetylmuramoyl-tripeptide--D-alanyl-D-alanine ligase: FDN13_13220.
UDPMurNAc(oyl-L-Ala-D-gamma-Glu-L-Lys-D-Ala-D-Ala) <=> MurAc(oyl-L-Ala-D-gamma-Glu-L-Lys-D-Ala-D-Ala)-diphospho-undecaprenol. UDPMurNAc(oyl-L-Ala-D-gamma-Glu-L-Lys-D-Ala-D-Ala) + di-trans,poly-cis-Undecaprenyl phosphate <=> UMP + MurAc(oyl-L-Ala-D-gamma-Glu-L-Lys-D-Ala-D-Ala)-diphospho-undecaprenol (R05629, EC 2.7.8.13). Catalysed by phospho-N-acetylmuramoyl-pentapeptide-transferase: FDN13_02105.
MurAc(oyl-L-Ala-D-gamma-Glu-L-Lys-D-Ala-D-Ala)-diphospho-undecaprenol <=> Undecaprenyl-diphospho-N-acetylmuramoyl-(N-acetylglucosamine)-L-alanyl-gamma-D-glutamyl-L-lysyl-D-alanyl-D-alanine. MurAc(oyl-L-Ala-D-gamma-Glu-L-Lys-D-Ala-D-Ala)-diphospho-undecaprenol + UDP-N-acetyl-alpha-D-glucosamine <=> Undecaprenyl-diphospho-N-acetylmuramoyl-(N-acetylglucosamine)-L-alanyl-gamma-D-glutamyl-L-lysyl-D-alanyl-D-alanine + UDP (R05662, EC 2.4.1.227). Catalysed by UDP-N-acetylglucosamine--N-acetylmuramyl-(pentapeptide) pyrophosphoryl-undecaprenol N-acetylglucosamine transferase: murG.
XTP <=> Xanthosine 5'-phosphate. XTP + H2O <=> Xanthosine 5'-phosphate + Diphosphate (R02720, EC 3.6.1.66). Catalysed by XTP/dITP diphosphohydrolase: FDN13_04850.
5-Hydroxyindoleacetaldehyde <=> Serotonin. Serotonin + H2O + Oxygen <=> 5-Hydroxyindoleacetaldehyde + Ammonia + Hydrogen peroxide (R02908, EC 1.4.3.4). Catalysed by monoamine oxidase: FDN13_05895.
Pantetheine <=> Pantetheine 4'-phosphate. ATP + Pantetheine <=> ADP + Pantetheine 4'-phosphate (R02971, EC 2.7.1.33). Catalysed by type III pantothenate kinase: FDN13_08695.
UDP-N-acetylmuramoyl-L-alanine <=> UDP-N-acetylmuramate. ATP + UDP-N-acetylmuramate + L-Alanine <=> ADP + Orthophosphate + UDP-N-acetylmuramoyl-L-alanine (R03193, EC 6.3.2.8). Catalysed by UDP-N-acetylmuramate--alanine ligase: FDN13_08505.
Pseudouridine <=> Pseudouridine 5'-phosphate. ATP + Pseudouridine <=> ADP + Pseudouridine 5'-phosphate (R03315, EC 2.7.1.83). Catalysed by pseudouridine kinase: FDN13_11835.
2',3'-Cyclic AMP <=> 3'-AMP. 2',3'-Cyclic AMP + H2O <=> 3'-AMP (R03537, EC 3.1.4.16). Catalysed by 2',3'-cyclic-nucleotide 2'-phosphodiesterase / 3'-nucleotidase / 5'-nucleotidase: FDN13_04445.
3'-AMP <=> Adenosine. 3'-AMP + H2O <=> Adenosine + Orthophosphate (R01562, EC 3.1.3.6). Catalysed by 5'/3'-nucleotidase: surE; 2',3'-cyclic-nucleotide 2'-phosphodiesterase / 3'-nucleotidase / 5'-nucleotidase: FDN13_04445.
2',3'-Cyclic UMP <=> 3'-UMP. 2',3'-Cyclic UMP + H2O <=> 3'-UMP (R03538, EC 3.1.4.16). Catalysed by 2',3'-cyclic-nucleotide 2'-phosphodiesterase / 3'-nucleotidase / 5'-nucleotidase: FDN13_04445.
3'-UMP <=> Uridine. 3'-UMP + H2O <=> Uridine + Orthophosphate (R01877, EC 3.1.3.6). Catalysed by 5'/3'-nucleotidase: surE; 2',3'-cyclic-nucleotide 2'-phosphodiesterase / 3'-nucleotidase / 5'-nucleotidase: FDN13_04445.
Carbamate <=> Carbamoyl phosphate. ATP + Carbamate <=> ADP + Carbamoyl phosphate (R01395, EC 2.7.2.2, 6.3.5.5). Catalysed by carbamate kinase: arcC; carbamoyl-phosphate synthase large subunit: carB; carbamoyl-phosphate synthase small subunit: carA.
D-Allose <=> D-Allose 6-phosphate. ATP + D-Allose <=> ADP + D-Allose 6-phosphate (R03576, EC 2.7.1.55). Catalysed by allose kinase: alsK (FDN13_10100).
D-Allose 6-phosphate <=> D-Allulose 6-phosphate (R09030, EC 5.3.1.6). Catalysed by ribose 5-phosphate isomerase B: rpiB.
D-Allulose 6-phosphate <=> D-Fructose 6-phosphate (R09031, EC 5.1.3.-). Catalysed by D-allulose-6-phosphate 3-epimerase: rpe (FDN13_10090).
Hydrogen selenide <=> Selenophosphoric acid. ATP + Hydrogen selenide + H2O <=> AMP + Selenophosphoric acid + Orthophosphate (R03595, EC 2.7.9.3). Catalysed by selenide, water dikinase: selD (FDN13_01465).
Selenophosphoric acid <=> L-Selenocysteinyl-tRNA(Sec). L-Seryl-tRNA(Sec) + Selenophosphoric acid <=> L-Selenocysteinyl-tRNA(Sec) + Orthophosphate (R08219, EC 2.9.1.1). Catalysed by L-seryl-tRNA(Ser) seleniumtransferase: FDN13_01460.
Glutaminyl-tRNA <=> L-Glutamine. ATP + L-Glutamine + tRNA(Gln) <=> AMP + Diphosphate + Glutaminyl-tRNA (R03652, EC 6.1.1.18). Catalysed by glutaminyl-tRNA synthetase: FDN13_14065.
Aminoacetone <=> Methylglyoxal. Aminoacetone + H2O + Oxygen <=> Methylglyoxal + Ammonia + Hydrogen peroxide (R02529, EC 1.4.3.4). Catalysed by monoamine oxidase: FDN13_05895.
L-Glutamyl-tRNA(Gln) <=> L-Glutamate. ATP + L-Glutamate + tRNA(Gln) <=> AMP + Diphosphate + L-Glutamyl-tRNA(Gln) (R03651, EC 6.1.1.24). Catalysed by nondiscriminating glutamyl-tRNA synthetase: FDN13_08950, FDN13_13400.
2',3'-Cyclic CMP <=> 3'-CMP. 2',3'-Cyclic CMP + H2O <=> 3'-CMP (R03929, EC 3.1.4.16). Catalysed by 2',3'-cyclic-nucleotide 2'-phosphodiesterase / 3'-nucleotidase / 5'-nucleotidase: FDN13_04445.
3'-CMP <=> Cytidine. 3'-CMP + H2O <=> Cytidine + Orthophosphate (R02370, EC 3.1.3.6). Catalysed by 5'/3'-nucleotidase: surE; 2',3'-cyclic-nucleotide 2'-phosphodiesterase / 3'-nucleotidase / 5'-nucleotidase: FDN13_04445.
O-1-Alk-1-enyl-2-acyl-sn-glycero-3-phosphoethanolamine <=> 1-Alkenyl-2-acylglycerol. O-1-Alk-1-enyl-2-acyl-sn-glycero-3-phosphoethanolamine + H2O <=> 1-Alkenyl-2-acylglycerol + Ethanolamine phosphate (R07381, EC 3.1.4.3). Catalysed by phospholipase C: FDN13_04415.
Phenylpropanoate <=> trans-Cinnamate. Phenylpropanoate + NAD+ <=> trans-Cinnamate + NADH + H+ (R02252, EC 1.3.1.31). Catalysed by 2-enoate reductase: FDN13_05565, FDN13_10950.
5-Hydroxykynurenamine <=> 4,6-Dihydroxyquinoline. 5-Hydroxykynurenamine + H2O + Oxygen <=> 4,6-Dihydroxyquinoline + Ammonia + Hydrogen peroxide + H2O (R04908, EC 1.4.3.4). Catalysed by monoamine oxidase: FDN13_05895.
L-Selenocystathionine <=> Selenohomocysteine. L-Selenocystathionine + H2O <=> Selenohomocysteine + Ammonia + Pyruvate (R04941, EC 4.4.1.13). Catalysed by cysteine-S-conjugate beta-lyase: FDN13_03585, FDN13_03765, FDN13_10760.
Selenohomocysteine <=> L-Selenomethionine. Selenohomocysteine + 5-Methyltetrahydropteroyltri-L-glutamate <=> L-Selenomethionine + Tetrahydropteroyltri-L-glutamate (R09365, EC 2.1.1.13). Catalysed by 5-methyltetrahydrofolate--homocysteine methyltransferase: FDN13_01255.
L-Selenomethionine <=> Methaneselenol. L-Selenomethionine + H2O <=> Methaneselenol + Ammonia + 2-Oxobutanoate (R04770, EC 4.4.1.11). Catalysed by methionine-gamma-lyase: FDN13_05700.
L-Selenomethionine <=> Selenomethionyl-tRNA(Met). ATP + L-Selenomethionine + tRNA(Met) <=> AMP + Diphosphate + Selenomethionyl-tRNA(Met) (R04773, EC 6.1.1.10). Catalysed by methionyl-tRNA synthetase: metG (FDN13_06905).
D-Urobilinogen <=> Bilirubin beta-diglucuronide. Bilirubin beta-diglucuronide + 2 H2O + 3 Reduced acceptor <=> D-Urobilinogen + 2 D-Glucuronate + 3 Acceptor (R04979, EC 3.2.1.31). Catalysed by beta-glucuronidase: uidA.
2',3'-Cyclic GMP <=> Guanosine 3'-phosphate. 2',3'-Cyclic GMP + H2O <=> Guanosine 3'-phosphate (R05135, EC 3.1.4.16). Catalysed by 2',3'-cyclic-nucleotide 2'-phosphodiesterase / 3'-nucleotidase / 5'-nucleotidase: FDN13_04445.
Guanosine 3'-phosphate <=> Guanosine. Guanosine 3'-phosphate + H2O <=> Guanosine + Orthophosphate (R02148, EC 3.1.3.6). Catalysed by 5'/3'-nucleotidase: surE; 2',3'-cyclic-nucleotide 2'-phosphodiesterase / 3'-nucleotidase / 5'-nucleotidase: FDN13_04445.
trans-3-Chloroallyl aldehyde <=> trans-3-Chloro-2-propene-1-ol. trans-3-Chloro-2-propene-1-ol + NAD+ <=> trans-3-Chloroallyl aldehyde + NADH + H+ (R05233, EC 1.1.1.1). Catalysed by acetaldehyde dehydrogenase / alcohol dehydrogenase: adhE.
cis-3-Chloroallyl aldehyde <=> cis-3-Chloro-2-propene-1-ol. cis-3-Chloro-2-propene-1-ol + NAD+ <=> cis-3-Chloroallyl aldehyde + NADH + H+ (R05234, EC 1.1.1.1). Catalysed by acetaldehyde dehydrogenase / alcohol dehydrogenase: adhE.
D-Sorbitol <=> Sorbitol 6-phosphate. Protein N(pi)-phospho-L-histidine + D-Sorbitol <=> Protein histidine + Sorbitol 6-phosphate (R05820, EC 2.7.1.198). Catalysed by glucitol/sorbitol PTS system EIIA component: FDN13_10310; glucitol/sorbitol PTS system EIIB component: FDN13_10225; glucitol/sorbitol PTS system EIIC component: FDN13_10220.
Sorbitol 6-phosphate <=> Sorbose 1-phosphate. Sorbitol 6-phosphate + NADP+ <=> Sorbose 1-phosphate + NADPH + H+ (R03234, EC 1.1.1.-). Catalysed by L-sorbose 1-phosphate reductase: FDN13_03860.
(R)-Lipoate <=> Lipoyl-AMP. ATP + (R)-Lipoate <=> Diphosphate + Lipoyl-AMP (R07770, EC 6.3.1.20). Catalysed by lipoate---protein ligase: FDN13_08445.
N-Acetyl-D-galactosamine <=> N-Acetyl-D-galactosamine 6-phosphate. N-Acetyl-D-galactosamine + Protein N(pi)-phospho-L-histidine <=> N-Acetyl-D-galactosamine 6-phosphate + Protein histidine (R08366, EC 2.7.1.-). Catalysed by N-acetylgalactosamine PTS system EIIA component: FDN13_09825.
D-Galactosamine <=> D-Galactosamine 6-phosphate. D-Galactosamine + Protein N(pi)-phospho-L-histidine <=> D-Galactosamine 6-phosphate + Protein histidine (R08367, EC 2.7.1.-). Catalysed by N-acetylgalactosamine PTS system EIIA component: FDN13_09825; galactosamine PTS system EIIB component: agaB (FDN13_09810); galactosamine PTS system EIIC component: agaC (FDN13_09815); galactosamine PTS system EIID component: agaD (FDN13_09820).
1D-chiro-Inositol <=> 1-Keto-D-chiro-inositol. 1D-chiro-Inositol + NAD+ <=> 1-Keto-D-chiro-inositol + NADH + H+ (R09951, EC 1.1.1.369). Catalysed by myo-inositol 2-dehydrogenase / D-chiro-inositol 1-dehydrogenase: iolG.
Linamarin <=> Acetone cyanohydrin. Linamarin + H2O <=> Acetone cyanohydrin + beta-D-Glucose (R10040, EC 3.2.1.21). Catalysed by beta-glucosidase: FDN13_11615.
(S)-2-Aminobutanoate <=> 2-Oxobutanoate. (S)-2-Aminobutanoate + 2-Oxoglutarate <=> 2-Oxobutanoate + L-Glutamate (R10991, EC 2.6.1.42). Catalysed by branched-chain amino acid aminotransferase: FDN13_07490, FDN13_13055.
(R)-Lipoate <=> Enzyme N6-(lipoyl)lysine. ATP + (R)-Lipoate + [Lipoyl-carrier protein]-L-lysine <=> Protein N6-(lipoyl)lysine + AMP + Diphosphate (R11143, EC 6.3.1.20). Catalysed by lipoate---protein ligase: FDN13_08445.
Acyl-[acyl-carrier protein] <=> Acyl phosphate. Acyl-[acyl-carrier protein] + Orthophosphate <=> Acyl phosphate + Acyl-carrier protein (R12240, EC 2.3.1.274). Catalysed by phosphate acyltransferase: plsX (FDN13_00185).
(R)-Lipoate <=> Lipoylprotein. ATP + (R)-Lipoate + Glycine cleavage system H <=> Lipoylprotein + AMP + Diphosphate (R12433, EC 6.3.1.20). Catalysed by lipoate---protein ligase: FDN13_08445.
Dihydrolipoate <=> Dihydrolipoyl-AMP. ATP + Dihydrolipoate <=> Dihydrolipoyl-AMP + Diphosphate (R12434). Catalysed by lipoate---protein ligase: FDN13_08445.
Daidzin <=> Daidzein. Daidzin + H2O <=> Daidzein + beta-D-Glucose (R13051, EC 3.2.1.21). Catalysed by beta-glucosidase: FDN13_11615.
Kaempferol <=> Dihydrokaempferol (R13068). Catalysed by flavone/flavonol reductase: FDN13_12325.
Acyl-[acyl-carrier protein] + Malonyl-[acyl-carrier protein] <=> 3-Oxoacyl-[acyl-carrier protein] + CO2 + Acyl-carrier protein (R02768, EC 2.3.1.179). Catalysed by 3-oxoacyl-[acyl-carrier-protein] synthase II: fabF.

## Other genes on the map
FDN13_04405: ATPase [K02107]
FDN13_04375: V-type ATP synthase subunit A [K02117; EC 7.1.2.2, 7.2.2.1]
FDN13_04525: V-type ATP synthase subunit A [K02117; EC 7.1.2.2, 7.2.2.1]
FDN13_04370: V-type ATP synthase subunit B [K02118]
FDN13_04520: V-type ATP synthase subunit B [K02118]
FDN13_04385: V-type ATP synthase subunit C [K02119]
FDN13_04555: V-type ATPase subunit [K02119]
FDN13_04365: V-type ATP synthase subunit D [K02120]
FDN13_04515: V-type ATP synthase subunit D [K02120]
FDN13_04390: hypothetical protein [K02121]
FDN13_04530: hypothetical protein [K02121]
FDN13_04380: V-type ATP synthase subunit F [K02122]
FDN13_04535: ATP synthase subunit F [K02122]
FDN13_04400: V-type ATP synthase subunit I [K02123]
FDN13_04545: ATPase [K02123]
FDN13_04395: V-type ATP synthase subunit K [K02124]
FDN13_04540: ATPase [K02124]
nagB (FDN13_06555): glucosamine-6-phosphate deaminase [K02564; EC 3.5.99.6]
FDN13_13950: 6-phosphogluconate dehydrogenase [K03885; EC 1.6.5.9]
FDN13_12550: penicillin-binding protein 2 [K05364]
FDN13_11235: PBP1A family penicillin-binding protein [K05366; EC 2.4.99.28, 3.4.16.4]
FDN13_01575: hypothetical protein [K05515; EC 3.4.16.4]
FDN13_01475: D-alanyl-D-alanine carboxypeptidase [K07258; EC 3.4.16.4]
FDN13_02475: D-alanyl-D-alanine carboxypeptidase [K07258; EC 3.4.16.4]
FDN13_02570: D-alanyl-D-alanine carboxypeptidase [K07258; EC 3.4.16.4]
FDN13_05585: D-alanyl-D-alanine carboxypeptidase [K07258; EC 3.4.16.4]
FDN13_02115: stage V sporulation protein D [K08384]
FDN13_11785: penicillin binding protein PBP4B [K21469; EC 3.4.16.4]

## Modules complete in this genome
Lysine biosynthesis, DAP aminotransferase pathway, aspartate => lysine (M00527)
Cysteine biosynthesis, serine => cysteine (M00021)
Tryptophan biosynthesis, chorismate => tryptophan (M00023)
Histidine biosynthesis, PRPP => histidine (M00026)
Ornithine biosynthesis, glutamate => ornithine (M00028)
De novo pyrimidine biosynthesis, glutamine (+ PRPP) => UMP (M00051)
C1-unit interconversion, prokaryotes (M00140)
Histidine degradation, histidine => N-formiminoglutamate => glutamate (M00045)
Citrate cycle, first carbon oxidation, oxaloacetate => 2-oxoglutarate (M00010)
Glycolysis, core module involving three-carbon compounds (M00002)
Gluconeogenesis, oxaloacetate => fructose-6P (M00003)
PRPP biosynthesis, ribose-5P => PRPP (M00005)
Glycolysis (Embden-Meyerhof pathway), glucose => pyruvate (M00001)
NAD biosynthesis, aspartate => quinolinate => NAD (M00115)
Proline biosynthesis, glutamate => proline (M00015)
Lysine biosynthesis, succinyl-DAP pathway, aspartate => lysine (M00016)
Threonine biosynthesis, aspartate => homoserine => threonine (M00018)
Coenzyme A biosynthesis, pantothenate => CoA (M00120)
UDP-Glc biosynthesis, Glc => UDP-Glc (M00549)
UDP-Gal biosynthesis, Gal => UDP-Gal (M00554)
V/A-type ATPase, prokaryotes (M00159)
Phosphate acetyltransferase-acetate kinase pathway, acetyl-CoA => acetate (M00579)
Leucine biosynthesis, 2-oxoisovalerate => 2-oxoisocaproate (M00432)
Fatty acid biosynthesis, elongation (M00083)
Pyruvate oxidation, pyruvate => acetyl-CoA (M00307)
Phosphatidylethanolamine (PE) biosynthesis, PA => PS => PE (M00093)
Arginine biosynthesis, ornithine => arginine (M00844)
Glycogen biosynthesis, glucose-1P => glycogen/starch (M00854)
Flavone degradation, luteolin/apigenin => DHCA/phloretate (M00967)
UDP-GlcNAc biosynthesis, prokaryotes, Fru-6P => UDP-GlcNAc (M00909)
Pyridoxal phosphate biosynthesis, R5P + glyceraldehyde-3P + glutamine => pyridoxal-P (M00916)
Thiamine salvage pathway, HMP/HET => TMP (M00899)
UDP-MurNAc biosynthesis, Fru-6P => UDP-MurNAc (M00995)
UDP-Galf biosynthesis, UDP-Glc => UDP-Galf (M01004)
GDP-Man biosynthesis, Man => GDP-Man (M01015)
GDP-Man biosynthesis, Fru-6P => GDP-Man (M01000)
